Pathway: Metabolic pathways - Buceros rhinoceros silvestris (rhinoceros hornbill) (part 2 of 11)
KEGG pathway brhi01100
Organism: Buceros rhinoceros silvestris (rhinoceros hornbill) (Eukaryotes > Animals > Birds > other Telluraves)
Genes are placed on KEGG's reference pathway by orthology. The organism may not use every step.

Glycolysis (Embden-Meyerhof pathway), glucose => pyruvate (module M00001, complete in this genome)
(9) 2-Phospho-D-glycerate <=> Phosphoenolpyruvate. 2-Phospho-D-glycerate <=> Phosphoenolpyruvate + H2O (R00658, EC 4.2.1.11). Catalysed by enolase 1/2/3: ENO2 (104490015), 104500304; enolase 4: ENO4 (104495874).
(10) Phosphoenolpyruvate <=> Pyruvate. ATP + Pyruvate <=> ADP + Phosphoenolpyruvate (R00200, EC 2.7.1.40). Catalysed by pyruvate kinase: 104499870.

Gluconeogenesis, oxaloacetate => fructose-6P (module M00003, complete in this genome)
(1) Oxaloacetate <=> Phosphoenolpyruvate. GTP + Oxaloacetate <=> GDP + Phosphoenolpyruvate + CO2 (R00431, EC 4.1.1.32). Catalysed by phosphoenolpyruvate carboxykinase (GTP): PCK1 (104494515). Alternatively: ITP + Oxaloacetate <=> IDP + Phosphoenolpyruvate + CO2 (R00726, EC 4.1.1.32). Catalysed by phosphoenolpyruvate carboxykinase (GTP): PCK1.
(2) Phosphoenolpyruvate <=> 2-Phospho-D-glycerate. Reaction R00658 (ENO2, 104500304, ENO4), as in step 9 of module M00001.
(3) 2-Phospho-D-glycerate <=> 3-Phospho-D-glycerate. Reaction R01518 (PGAM1, BPGM), as in step 8 of module M00001.
(4) 3-Phospho-D-glycerate <=> 3-Phospho-D-glyceroyl phosphate. Reaction R01512 (PGK1), as in step 7 of module M00001.
(5) 3-Phospho-D-glyceroyl phosphate <=> D-Glyceraldehyde 3-phosphate. Reaction R01061 (GAPDH), as in step 6 of module M00001.
(6) D-Glyceraldehyde 3-phosphate <=> Glycerone phosphate. Reaction R01015 (TPI1), as in step 5 of module M00001.
(7) Glycerone phosphate + D-Glyceraldehyde 3-phosphate <=> D-Fructose 1,6-bisphosphate. Reaction R01068 (ALDOB), as in step 4 of module M00001.
(8) D-Fructose 1,6-bisphosphate <=> D-Fructose 6-phosphate. D-Fructose 1,6-bisphosphate + H2O <=> D-Fructose 6-phosphate + Orthophosphate (R00762, EC 3.1.3.11). Catalysed by fructose-1,6-bisphosphatase I: FBP1 (104491707), 104492544.

N-glycan biosynthesis, complex type (module M00075, complete in this genome)
(1) (GlcNAc)3 (Man)5 (Asn)1 <=> (GlcNAc)3 (Man)3 (Asn)1. G00013 + 2 H2O <=> G00014 + 2 alpha-D-Mannose (R05984, EC 3.2.1.114). Catalysed by alpha-mannosidase II: MAN2A1 (104496142).
(2) (GlcNAc)3 (Man)3 (Asn)1 <=> (GlcNAc)4 (Man)3 (Asn)1. UDP-N-acetyl-D-glucosamine + G00014 <=> UDP + G00015 (R05985, EC 2.4.1.143). Catalysed by alpha-1,6-mannosyl-glycoprotein beta-1,2-N-acetylglucosaminyltransferase: MGAT2 (104494024).
(3) (GlcNAc)4 (Man)3 (Asn)1 <=> (GlcNAc)5 (Man)3 (Asn)1. UDP-N-acetyl-D-glucosamine + G00015 <=> UDP + G00019 (R05986, EC 2.4.1.144). Catalysed by beta-1,4-mannosyl-glycoprotein beta-1,4-N-acetylglucosaminyltransferase: MGAT3 (104496058).
(4) From the product of step 2: (GlcNAc)4 (Man)3 (Asn)1 <=> (GlcNAc)5 (Man)3 (Asn)1. UDP-N-acetyl-D-glucosamine + G00015 <=> UDP + G00020 (R05987, EC 2.4.1.145). Catalysed by alpha-1,3-mannosylglycoprotein beta-1,4-N-acetylglucosaminyltransferase A/B: 104491002, MGAT4B (104497727), 104498594.
(5) (GlcNAc)5 (Man)3 (Asn)1 <=> (GlcNAc)6 (Man)3 (Asn)1. UDP-N-acetyl-D-glucosamine + G00020 <=> UDP + G00021 (R05991, EC 2.4.1.155). Catalysed by alpha-1,3(6)-mannosylglycoprotein beta-1,6-N-acetyl-glucosaminyltransferase: MGAT5 (104496526).
(6) (GlcNAc)6 (Man)3 (Asn)1 <=> (GlcNAc)7 (Man)3 (Asn)1. UDP-N-acetyl-D-glucosamine + G00021 <=> UDP + G00022 (R05992, EC 2.4.1.201). Catalysed by alpha-1,3-mannosylglycoprotein beta-1,4-N-acetylglucosaminyltransferase C: MGAT4C (104500033), 104500580.
(7) From the product of step 2: (GlcNAc)4 (Man)3 (Asn)1 <=> Core fucose. GDP-L-fucose + G00015 <=> GDP + Core fucose (R05988, EC 2.4.1.68). Catalysed by glycoprotein 6-alpha-L-fucosyltransferase: FUT8 (104500587).
(8) Core fucose <=> (Gal)2 (GlcNAc)4 (LFuc)1 (Man)3 (Asn)1. 2 UDP-D-galactose + Core fucose <=> 2 UDP + G00017 (R05989, EC 2.4.1.38). Catalysed by beta-1,4-galactosyltransferase 1: B4GALT1 (104498469); beta-1,4-galactosyltransferase 2: B4GALT2 (104495225); beta-1,4-galactosyltransferase 3: B4GALT3 (104497985).
(9) (Gal)2 (GlcNAc)4 (LFuc)1 (Man)3 (Asn)1 <=> DS 3. 2 CMP-N-acetylneuraminate + G00017 <=> 2 CMP + DS 3 (R05990, EC 2.4.3.1). Catalysed by beta-galactoside alpha-2,6-sialyltransferase (sialyltransferase 1): ST6GAL1 (104501509).

Adenine ribonucleotide degradation, AMP => Urate (module M00958, complete in this genome)
(1) AMP <=> IMP. AMP + H2O <=> IMP + Ammonia (R00181, EC 3.5.4.6). Catalysed by AMP deaminase: AMPD3 (104498713), AMPD1 (104499024).
(2) IMP <=> Inosine. IMP + H2O <=> Inosine + Orthophosphate (R01126, EC 3.1.3.5). Catalysed by 5'-nucleotidase: 104488139, 104491337, NT5C (104493068), NT5C2 (104493878), 104499328, NT5M (104500471); 5'-nucleotidase: NT5E (104498464).
(3) From the substrate of step 1: AMP <=> Adenosine. AMP + H2O <=> Adenosine + Orthophosphate (R00183, EC 3.1.3.5). Catalysed by 5'-nucleotidase: 104488139, 104491337, NT5C, NT5C2, 104499328, NT5M; 5'-nucleotidase: NT5E.
(4) Adenosine <=> Inosine. Adenosine + H2O <=> Inosine + Ammonia (R01560, EC 3.5.4.4). Catalysed by adenosine deaminase: ADA (104501513); purine-nucleoside/S-methyl-5'-thioadenosine phosphorylase / adenosine deaminase: LACC1 (104498781); adenosine deaminase CECR1: ADA2 (104490988).
(5) Inosine <=> Hypoxanthine. Inosine + Orthophosphate <=> Hypoxanthine + alpha-D-Ribose 1-phosphate (R01863, EC 2.4.2.1). Catalysed by purine-nucleoside phosphorylase: PNP (104496206); purine-nucleoside/S-methyl-5'-thioadenosine phosphorylase / adenosine deaminase: LACC1.
(6) Hypoxanthine <=> Xanthine. Hypoxanthine + NAD+ + H2O <=> Xanthine + NADH + H+ (R01768, EC 1.17.1.4). Catalysed by xanthine dehydrogenase/oxidase: 104490383, XDH (104491493). Alternatively: Hypoxanthine + Oxygen + H2O <=> Xanthine + Hydrogen peroxide (R01769, EC 1.17.3.2). Catalysed by xanthine dehydrogenase/oxidase: 104490383, XDH.
(7) Xanthine <=> Urate. Xanthine + NAD+ + H2O <=> Urate + NADH + H+ (R02103, EC 1.17.1.4). Catalysed by xanthine dehydrogenase/oxidase: 104490383, XDH. Alternatively: Xanthine + H2O + Oxygen <=> Urate + Hydrogen peroxide (R02107, EC 1.17.3.2). Catalysed by xanthine dehydrogenase/oxidase: 104490383, XDH.

Deoxyribonucleotide biosynthesis, ADP/GDP/CDP/UDP => dATP/dGTP/dCTP/dUTP (module M00053, complete in this genome)
(1) ADP <=> dADP. dADP + Thioredoxin disulfide + H2O <=> Thioredoxin + ADP (R02017, EC 1.17.4.1). Catalysed by ribonucleoside-diphosphate reductase subunit M1: RRM1 (104491086); ribonucleoside-diphosphate reductase subunit M2: 104497147, RRM2B (104498942).
(2) dADP <=> dATP. ATP + dADP <=> ADP + dATP (R01137, EC 2.7.4.6). Catalysed by nucleoside-diphosphate kinase: 104494457, NME7 (104496095), 104498339, 104499117; adenylate/nucleoside-diphosphate kinase: AK9 (104499256).
(3) New starting compound: GDP <=> dGDP. dGDP + Thioredoxin disulfide + H2O <=> GDP + Thioredoxin (R02019, EC 1.17.4.1). Catalysed by ribonucleoside-diphosphate reductase subunit M1: RRM1; ribonucleoside-diphosphate reductase subunit M2: 104497147, RRM2B.
(4) dGDP <=> dGTP. ATP + dGDP <=> ADP + dGTP (R01857, EC 2.7.4.6). Catalysed by nucleoside-diphosphate kinase: 104494457, NME7, 104498339, 104499117; adenylate/nucleoside-diphosphate kinase: AK9.
(5) New starting compound: CDP <=> dCDP. dCDP + Thioredoxin disulfide + H2O <=> Thioredoxin + CDP (R02024, EC 1.17.4.1). Catalysed by ribonucleoside-diphosphate reductase subunit M1: RRM1; ribonucleoside-diphosphate reductase subunit M2: 104497147, RRM2B.
(6) dCDP <=> dCTP. ATP + dCDP <=> ADP + dCTP (R02326, EC 2.7.4.6). Catalysed by nucleoside-diphosphate kinase: 104494457, NME7, 104498339, 104499117; adenylate/nucleoside-diphosphate kinase: AK9.
(7) New starting compound: UDP <=> dUDP. dUDP + Thioredoxin disulfide + H2O <=> Thioredoxin + UDP (R02018, EC 1.17.4.1). Catalysed by ribonucleoside-diphosphate reductase subunit M1: RRM1; ribonucleoside-diphosphate reductase subunit M2: 104497147, RRM2B.
(8) dUDP <=> dUTP. ATP + dUDP <=> ADP + dUTP (R02331, EC 2.7.4.6). Catalysed by nucleoside-diphosphate kinase: 104494457, NME7, 104498339, 104499117; adenylate/nucleoside-diphosphate kinase: AK9.

beta-Oxidation, peroxisome, VLCFA (module M00861, complete in this genome)
(1) (6Z,9Z,12Z,15Z,18Z,21Z)-Tetracosahexaenoyl-CoA => (2E,6Z,9Z,12Z,15Z,18Z,21Z)-Tetracosaheptaenoyl-CoA. (6Z,9Z,12Z,15Z,18Z,21Z)-Tetracosahexaenoyl-CoA + Oxygen <=> (2E,6Z,9Z,12Z,15Z,18Z,21Z)-Tetracosaheptaenoyl-CoA + Hydrogen peroxide (R07934, EC 1.3.3.6). Catalysed by acyl-CoA oxidase: ACOX3, ACOX1.
(2) (2E,6Z,9Z,12Z,15Z,18Z,21Z)-Tetracosaheptaenoyl-CoA => (3R,6Z,9Z,12Z,15Z,18Z,21Z)-3-Hydroxytetracosahexaenoyl-CoA. (3R,6Z,9Z,12Z,15Z,18Z,21Z)-3-Hydroxytetracosahexaenoyl-CoA <=> (2E,6Z,9Z,12Z,15Z,18Z,21Z)-Tetracosaheptaenoyl-CoA + H2O (R07935, EC 4.2.1.119). Catalysed by (3R)-3-hydroxyacyl-CoA dehydrogenase / 3a,7a,12a-trihydroxy-5b-cholest-24-enoyl-CoA hydratase / enoyl-CoA hydratase 2: HSD17B4 (104495883).
(3) (3R,6Z,9Z,12Z,15Z,18Z,21Z)-3-Hydroxytetracosahexaenoyl-CoA => (6Z,9Z,12Z,15Z,18Z,21Z)-3-Oxotetracosahexaenoyl-CoA. (3R,6Z,9Z,12Z,15Z,18Z,21Z)-3-Hydroxytetracosahexaenoyl-CoA + NAD+ <=> (6Z,9Z,12Z,15Z,18Z,21Z)-3-Oxotetracosahexaenoyl-CoA + NADH + H+ (R07936, EC 1.1.1.-). Catalysed by (3R)-3-hydroxyacyl-CoA dehydrogenase / 3a,7a,12a-trihydroxy-5b-cholest-24-enoyl-CoA hydratase / enoyl-CoA hydratase 2: HSD17B4.
(4) (6Z,9Z,12Z,15Z,18Z,21Z)-3-Oxotetracosahexaenoyl-CoA => (4Z,7Z,10Z,13Z,16Z,19Z)-Docosahexaenoyl-CoA. (4Z,7Z,10Z,13Z,16Z,19Z)-Docosahexaenoyl-CoA + Acetyl-CoA <=> CoA + (6Z,9Z,12Z,15Z,18Z,21Z)-3-Oxotetracosahexaenoyl-CoA (R07937, EC 2.3.1.16, 2.3.1.176). Catalysed by acetyl-CoA acyltransferase 1: ACAA1; sterol carrier protein 2: 104487977.
(5) New starting compound: (6Z,9Z,12Z,15Z,18Z)-Tetracosapentaenoyl-CoA => (2E,6Z,9Z,12Z,15Z,18Z)-Tetracosahexaenoyl-CoA. (6Z,9Z,12Z,15Z,18Z)-Tetracosapentaenoyl-CoA + Oxygen <=> (2E,6Z,9Z,12Z,15Z,18Z)-Tetracosahexaenoyl-CoA + Hydrogen peroxide (R07950, EC 1.3.3.6). Catalysed by acyl-CoA oxidase: ACOX3, ACOX1.
(6) (2E,6Z,9Z,12Z,15Z,18Z)-Tetracosahexaenoyl-CoA => (3R,6Z,9Z,12Z,15Z,18Z)-3-Hydroxytetracosapentaenoyl-CoA. (3R,6Z,9Z,12Z,15Z,18Z)-3-Hydroxytetracosapentaenoyl-CoA <=> (2E,6Z,9Z,12Z,15Z,18Z)-Tetracosahexaenoyl-CoA + H2O (R07951, EC 4.2.1.119). Catalysed by (3R)-3-hydroxyacyl-CoA dehydrogenase / 3a,7a,12a-trihydroxy-5b-cholest-24-enoyl-CoA hydratase / enoyl-CoA hydratase 2: HSD17B4.
(7) (3R,6Z,9Z,12Z,15Z,18Z)-3-Hydroxytetracosapentaenoyl-CoA => (6Z,9Z,12Z,15Z,18Z)-3-Oxotetracosapentaenoyl-CoA. (3R,6Z,9Z,12Z,15Z,18Z)-3-Hydroxytetracosapentaenoyl-CoA + NAD+ <=> (6Z,9Z,12Z,15Z,18Z)-3-Oxotetracosapentaenoyl-CoA + NADH + H+ (R07952, EC 1.1.1.-). Catalysed by (3R)-3-hydroxyacyl-CoA dehydrogenase / 3a,7a,12a-trihydroxy-5b-cholest-24-enoyl-CoA hydratase / enoyl-CoA hydratase 2: HSD17B4.
(8) (6Z,9Z,12Z,15Z,18Z)-3-Oxotetracosapentaenoyl-CoA => (4Z,7Z,10Z,13Z,16Z)-Docosapentaenoyl-CoA. (4Z,7Z,10Z,13Z,16Z)-Docosapentaenoyl-CoA + Acetyl-CoA <=> CoA + (6Z,9Z,12Z,15Z,18Z)-3-Oxotetracosapentaenoyl-CoA (R07953, EC 2.3.1.16, 2.3.1.176). Catalysed by acetyl-CoA acyltransferase 1: ACAA1; sterol carrier protein 2: 104487977.

beta-Oxidation, peroxisome, tri/dihydroxycholestanoyl-CoA => choloyl/chenodeoxycholoyl-CoA (module M00862, complete in this genome)
(1) (25S)-3alpha,7alpha,12alpha-Trihydroxy-5beta-cholestan-26-oyl-CoA <=> (24E)-3alpha,7alpha,12alpha-Trihydroxy-5beta-cholest-24-enoyl-CoA. (25S)-3alpha,7alpha,12alpha-Trihydroxy-5beta-cholestan-26-oyl-CoA + Acceptor <=> (24E)-3alpha,7alpha,12alpha-Trihydroxy-5beta-cholest-24-enoyl-CoA + Reduced acceptor (R08735, EC 1.17.99.3). Catalysed by 3alpha,7alpha,12alpha-trihydroxy-5beta-cholestanoyl-CoA 24-hydroxylase: ACOX2 (104496268).
(2) (24E)-3alpha,7alpha,12alpha-Trihydroxy-5beta-cholest-24-enoyl-CoA <=> (24R,25R)-3alpha,7alpha,12alpha,24-Tetrahydroxy-5beta-cholestanoyl-CoA. (24R,25R)-3alpha,7alpha,12alpha,24-Tetrahydroxy-5beta-cholestanoyl-CoA <=> (24E)-3alpha,7alpha,12alpha-Trihydroxy-5beta-cholest-24-enoyl-CoA + H2O (R04813, EC 4.2.1.107). Catalysed by (3R)-3-hydroxyacyl-CoA dehydrogenase / 3a,7a,12a-trihydroxy-5b-cholest-24-enoyl-CoA hydratase / enoyl-CoA hydratase 2: HSD17B4.
(3) (24R,25R)-3alpha,7alpha,12alpha,24-Tetrahydroxy-5beta-cholestanoyl-CoA <=> 3alpha,7alpha,12alpha-Trihydroxy-5beta-24-oxocholestanoyl-CoA. (24R,25R)-3alpha,7alpha,12alpha,24-Tetrahydroxy-5beta-cholestanoyl-CoA + NAD+ <=> 3alpha,7alpha,12alpha-Trihydroxy-5beta-24-oxocholestanoyl-CoA + NADH + H+ (R04812, EC 1.1.1.-). Catalysed by (3R)-3-hydroxyacyl-CoA dehydrogenase / 3a,7a,12a-trihydroxy-5b-cholest-24-enoyl-CoA hydratase / enoyl-CoA hydratase 2: HSD17B4.
(4) 3alpha,7alpha,12alpha-Trihydroxy-5beta-24-oxocholestanoyl-CoA <=> Choloyl-CoA. Propanoyl-CoA + Choloyl-CoA <=> CoA + 3alpha,7alpha,12alpha-Trihydroxy-5beta-24-oxocholestanoyl-CoA (R03719, EC 2.3.1.176). Catalysed by sterol carrier protein 2: 104487977.
(5) New starting compound: (25S)-3alpha,7alpha-Dihydroxy-5beta-cholestanoyl-CoA <=> (24E)-3alpha,7alpha-Dihydroxy-5beta-cholest-24-enoyl-CoA. (25S)-3alpha,7alpha-Dihydroxy-5beta-cholestanoyl-CoA + Acceptor <=> (24E)-3alpha,7alpha-Dihydroxy-5beta-cholest-24-enoyl-CoA + Reduced acceptor (R08740, EC 1.17.99.3). Catalysed by 3alpha,7alpha,12alpha-trihydroxy-5beta-cholestanoyl-CoA 24-hydroxylase: ACOX2.
(6) (24E)-3alpha,7alpha-Dihydroxy-5beta-cholest-24-enoyl-CoA <=> (24R,25R)-3alpha,7alpha,24-Trihydroxy-5beta-cholestanoyl-CoA. (24E)-3alpha,7alpha-Dihydroxy-5beta-cholest-24-enoyl-CoA + H2O <=> (24R,25R)-3alpha,7alpha,24-Trihydroxy-5beta-cholestanoyl-CoA (R04809, EC 4.2.1.107). Catalysed by (3R)-3-hydroxyacyl-CoA dehydrogenase / 3a,7a,12a-trihydroxy-5b-cholest-24-enoyl-CoA hydratase / enoyl-CoA hydratase 2: HSD17B4.
(7) (24R,25R)-3alpha,7alpha,24-Trihydroxy-5beta-cholestanoyl-CoA <=> 3alpha,7alpha-Dihydroxy-5beta-24-oxocholestanoyl-CoA. (24R,25R)-3alpha,7alpha,24-Trihydroxy-5beta-cholestanoyl-CoA + NAD+ <=> 3alpha,7alpha-Dihydroxy-5beta-24-oxocholestanoyl-CoA + NADH + H+ (R04810, EC 1.1.1.-). Catalysed by (3R)-3-hydroxyacyl-CoA dehydrogenase / 3a,7a,12a-trihydroxy-5b-cholest-24-enoyl-CoA hydratase / enoyl-CoA hydratase 2: HSD17B4.
(8) 3alpha,7alpha-Dihydroxy-5beta-24-oxocholestanoyl-CoA <=> Chenodeoxycholoyl-CoA. Propanoyl-CoA + Chenodeoxycholoyl-CoA <=> CoA + 3alpha,7alpha-Dihydroxy-5beta-24-oxocholestanoyl-CoA (R04811, EC 2.3.1.176). Catalysed by sterol carrier protein 2: 104487977.

Steroid hormone biosynthesis, cholesterol => pregnenolone => progesterone (module M00107, complete in this genome)
(1) Cholesterol <=> 20alpha-Hydroxycholesterol. Cholesterol + Oxygen + 2 H+ + 2 Reduced adrenal ferredoxin <=> 20alpha-Hydroxycholesterol + H2O + 2 Oxidized adrenal ferredoxin (R01454, EC 1.14.15.6). Catalysed by cholesterol monooxygenase (side-chain-cleaving): 104489946.
(2) 20alpha-Hydroxycholesterol <=> 20alpha,22beta-Dihydroxycholesterol. 20alpha-Hydroxycholesterol + Oxygen + 2 Reduced adrenal ferredoxin + 2 H+ <=> 20alpha,22beta-Dihydroxycholesterol + H2O + 2 Oxidized adrenal ferredoxin (R04854, EC 1.14.15.6). Catalysed by cholesterol monooxygenase (side-chain-cleaving): 104489946.
(3) From the substrate of step 1: Cholesterol <=> 22(R)-Hydroxycholesterol. Cholesterol + Oxygen + 2 Reduced adrenal ferredoxin + 2 H+ <=> 22(R)-Hydroxycholesterol + H2O + 2 Oxidized adrenal ferredoxin (R02723, EC 1.14.15.6). Catalysed by cholesterol monooxygenase (side-chain-cleaving): 104489946.
(4) 22(R)-Hydroxycholesterol <=> 20alpha,22beta-Dihydroxycholesterol. 22(R)-Hydroxycholesterol + Oxygen + 2 Reduced adrenal ferredoxin + 2 H+ <=> 20alpha,22beta-Dihydroxycholesterol + H2O + 2 Oxidized adrenal ferredoxin (R04855, EC 1.14.15.6). Catalysed by cholesterol monooxygenase (side-chain-cleaving): 104489946.
(5) 20alpha,22beta-Dihydroxycholesterol <=> Pregnenolone. 20alpha,22beta-Dihydroxycholesterol + Oxygen + 2 Reduced adrenal ferredoxin + 2 H+ <=> 4-Methylpentanal + Pregnenolone + 2 H2O + 2 Oxidized adrenal ferredoxin (R03933, EC 1.14.15.6). Catalysed by cholesterol monooxygenase (side-chain-cleaving): 104489946.
(6) Pregnenolone <=> Progesterone. Pregnenolone + NAD+ <=> Progesterone + NADH + H+ (R02216, EC 1.1.1.145, 5.3.3.1). Catalysed by 3beta-hydroxy-Delta5-steroid dehydrogenase / steroid Delta-isomerase: 104496619.

C19/C18-Steroid hormone biosynthesis, pregnenolone => androstenedione => estrone (module M00110, complete in this genome)
(1) Pregnenolone <=> 17alpha-Hydroxypregnenolone. Pregnenolone + [Reduced NADPH---hemoprotein reductase] + Oxygen <=> 17alpha-Hydroxypregnenolone + [Oxidized NADPH---hemoprotein reductase] + H2O (R03783, EC 1.14.14.19). Catalysed by steroid 17alpha-monooxygenase / 17alpha-hydroxyprogesterone deacetylase: 104495232.
(2) 17alpha-Hydroxypregnenolone <=> Dehydroepiandrosterone. 17alpha-Hydroxypregnenolone + [Reduced NADPH---hemoprotein reductase] + Oxygen <=> Dehydroepiandrosterone + Acetate + [Oxidized NADPH---hemoprotein reductase] + H2O (R08517, EC 1.14.14.32). Catalysed by steroid 17alpha-monooxygenase / 17alpha-hydroxyprogesterone deacetylase: 104495232.
(3) Dehydroepiandrosterone <=> Androstenedione. Dehydroepiandrosterone + NAD+ <=> Androstenedione + NADH + H+ (R01837, EC 1.1.1.145, 5.3.3.1). Catalysed by 3beta-hydroxy-Delta5-steroid dehydrogenase / steroid Delta-isomerase: 104496619.
(4) Androstenedione <=> 19-Hydroxyandrost-4-ene-3,17-dione. Androstenedione + [Reduced NADPH---hemoprotein reductase] + Oxygen <=> 19-Hydroxyandrost-4-ene-3,17-dione + [Oxidized NADPH---hemoprotein reductase] + H2O (R01840, EC 1.14.14.14). Catalysed by aromatase: 104488415.
(5) 19-Hydroxyandrost-4-ene-3,17-dione <=> 19-Oxoandrost-4-ene-3,17-dione. 19-Hydroxyandrost-4-ene-3,17-dione + [Reduced NADPH---hemoprotein reductase] + Oxygen <=> 19-Oxoandrost-4-ene-3,17-dione + [Oxidized NADPH---hemoprotein reductase] + 2 H2O (R04759, EC 1.14.14.14). Catalysed by aromatase: 104488415.
(6) 19-Oxoandrost-4-ene-3,17-dione <=> Estrone. 19-Oxoandrost-4-ene-3,17-dione + Oxygen + [Reduced NADPH---hemoprotein reductase] <=> Estrone + Formate + [Oxidized NADPH---hemoprotein reductase] + H2O (R02351, EC 1.14.14.14). Catalysed by aromatase: 104488415.

Tyrosine degradation, tyrosine => homogentisate (module M00044, complete in this genome)
(1) L-Tyrosine <=> 3-(4-Hydroxyphenyl)pyruvate. L-Tyrosine + 2-Oxoglutarate <=> 3-(4-Hydroxyphenyl)pyruvate + L-Glutamate (R00734, EC 2.6.1.1, 2.6.1.5). Catalysed by tyrosine aminotransferase: TAT (104490360); aspartate aminotransferase, cytoplasmic: GOT1 (104499071); aspartate aminotransferase, mitochondrial: GOT2 (104496677). Alternatively: L-Tyrosine + H2O + Oxygen <=> 3-(4-Hydroxyphenyl)pyruvate + Ammonia + Hydrogen peroxide (R00729, EC 1.4.3.2). Catalysed by L-amino-acid oxidase: IL4I1 (104496365).
(2) 3-(4-Hydroxyphenyl)pyruvate <=> Homogentisate. 3-(4-Hydroxyphenyl)pyruvate + Oxygen <=> Homogentisate + CO2 (R02521, EC 1.13.11.27). Catalysed by 4-hydroxyphenylpyruvate dioxygenase: HPD (104500112).
(3) Homogentisate <=> 4-Maleylacetoacetate. Homogentisate + Oxygen <=> 4-Maleylacetoacetate (R02519, EC 1.13.11.5). Catalysed by homogentisate 1,2-dioxygenase: HGD (104493977).
(4) 4-Maleylacetoacetate <=> 4-Fumarylacetoacetate (R03181, EC 5.2.1.2). Catalysed by maleylacetoacetate isomerase: GSTZ1 (104491842).
(5) 4-Fumarylacetoacetate <=> Acetoacetate + Fumarate. Acetoacetate + Fumarate <=> 4-Fumarylacetoacetate + H2O (R01364, EC 3.7.1.2). Catalysed by fumarylacetoacetase: FAH (104497827).

Pyrimidine deoxyribonucleotide biosynthesis, UDP => dTTP (module M00938, complete in this genome)
(1) UDP <=> dUDP. Reaction R02018 (RRM1, 104497147, RRM2B), as in step 7 of module M00053.
(2) dUDP <=> dUTP. Reaction R02331 (104494457, NME7, 104498339, 104499117, AK9), as in step 8 of module M00053.
(3) dUTP <=> dUMP. dUTP + H2O <=> dUMP + Diphosphate (R02100, EC 3.6.1.23). Catalysed by dUTP diphosphatase: 104495426.
(4) dUMP <=> dTMP. dUMP + 5,10-Methylenetetrahydrofolate <=> Dihydrofolate + dTMP (R02101, EC 2.1.1.45). Catalysed by thymidylate synthase: TYMS (104488089).
(5) dTMP <=> dTDP. ATP + dTMP <=> ADP + dTDP (R02094, EC 2.7.4.9). Catalysed by dTMP kinase: DTYMK (104493441).
(6) dTDP <=> dTTP. ATP + dTDP <=> ADP + dTTP (R02093, EC 2.7.4.6). Catalysed by nucleoside-diphosphate kinase: 104494457, NME7, 104498339, 104499117; adenylate/nucleoside-diphosphate kinase: AK9.

C19-Steroid hormone biosynthesis, pregnenolone => testosterone => dihydrotestosterone (module M00976, complete in this genome)
(1) Pregnenolone <=> 17alpha-Hydroxypregnenolone. Reaction R03783 (104495232), as in step 1 of module M00110.
(2) 17alpha-Hydroxypregnenolone <=> Dehydroepiandrosterone. Reaction R08517 (104495232), as in step 2 of module M00110.
(3) Dehydroepiandrosterone <=> Androstenedione. Reaction R01837 (104496619), as in step 3 of module M00110.
(4) Androstenedione <=> Testosterone. Testosterone + NAD+ <=> Androstenedione + NADH + H+ (R01836, EC 1.1.1.239). Catalysed by 17beta-estradiol 17-dehydrogenase / 3alpha(17beta)-hydroxysteroid dehydrogenase (NAD+): HSD17B2 (104494747). Alternatively: Testosterone + NADP+ <=> Androstenedione + NADPH + H+ (R01838, EC 1.1.1.64). Catalysed by testosterone 17beta-dehydrogenase (NADP+): HSD17B3 (104492849).
(5) Testosterone <=> Dihydrotestosterone. Dihydrotestosterone + NADP+ <=> Testosterone + NADPH + H+ (R02497, EC 1.3.1.22). Catalysed by 3-oxo-5-alpha-steroid 4-dehydrogenase 2: SRD5A2 (104493686); 3-oxo-5-alpha-steroid 4-dehydrogenase 3 / polyprenol reductase: SRD5A3 (104487960).

Guanine ribonucleotide biosynthesis, IMP => GDP,GTP (module M00050, complete in this genome)
(1) IMP <=> Xanthosine 5'-phosphate. IMP + NAD+ + H2O <=> Xanthosine 5'-phosphate + NADH + H+ (R01130, EC 1.1.1.205). Catalysed by IMP dehydrogenase: IMPDH2 (104489485).
(2) Xanthosine 5'-phosphate <=> GMP. ATP + Xanthosine 5'-phosphate + Ammonia <=> AMP + Diphosphate + GMP (R01230, EC 6.3.5.2). Catalysed by GMP synthase (glutamine-hydrolysing): GMPS (104500823). Alternatively: ATP + Xanthosine 5'-phosphate + L-Glutamine + H2O <=> AMP + Diphosphate + GMP + L-Glutamate (R01231, EC 6.3.5.2). Catalysed by GMP synthase (glutamine-hydrolysing): GMPS.
(3) GMP <=> GDP. ATP + GMP <=> ADP + GDP (R00332, EC 2.7.4.8). Catalysed by guanylate kinase: GUK1 (104491362).
(4) GDP <=> GTP. ATP + GDP <=> ADP + GTP (R00330, EC 2.7.4.6). Catalysed by nucleoside-diphosphate kinase: 104494457, NME7, 104498339, 104499117; adenylate/nucleoside-diphosphate kinase: AK9.

Pyrimidine ribonucleotide biosynthesis, UMP => UDP/UTP,CDP/CTP (module M00052, complete in this genome)
(1) UMP <=> UDP. ATP + UMP <=> ADP + UDP (R00158, EC 2.7.4.14). Catalysed by UMP-CMP kinase: CMPK1 (104492447); UMP-CMP kinase 2, mitochondrial: CMPK2 (104492339).
(2) UDP <=> UTP. ATP + UDP <=> ADP + UTP (R00156, EC 2.7.4.6). Catalysed by nucleoside-diphosphate kinase: 104494457, NME7, 104498339, 104499117; adenylate/nucleoside-diphosphate kinase: AK9.
(3) UTP <=> CTP. ATP + UTP + Ammonia <=> ADP + Orthophosphate + CTP (R00571, EC 6.3.4.2). Catalysed by CTP synthase: 104493510, CTPS2 (104497556). Alternatively: ATP + UTP + L-Glutamine + H2O <=> ADP + Orthophosphate + CTP + L-Glutamate (R00573, EC 6.3.4.2). Catalysed by CTP synthase: 104493510, CTPS2.
(4) CTP <=> CDP. ATP + CDP <=> ADP + CTP (R00570, EC 2.7.4.6). Catalysed by nucleoside-diphosphate kinase: 104494457, NME7, 104498339, 104499117; adenylate/nucleoside-diphosphate kinase: AK9.

C1-unit interconversion, eukaryotes (module M00141, complete in this genome)
(1) Tetrahydrofolate <=> 5,10-Methylenetetrahydrofolate. 5,10-Methylenetetrahydrofolate + Glycine + H2O <=> Tetrahydrofolate + L-Serine (R00945, EC 2.1.2.1). Catalysed by glycine hydroxymethyltransferase: SHMT1 (104498608).
(2) 5,10-Methylenetetrahydrofolate <=> 5,10-Methenyltetrahydrofolate. 5,10-Methylenetetrahydrofolate + NADP+ <=> 5,10-Methenyltetrahydrofolate + NADPH (R01220, EC 1.5.1.5). Catalysed by methylenetetrahydrofolate dehydrogenase (NADP+) / methenyltetrahydrofolate cyclohydrolase / formyltetrahydrofolate synthetase: MTHFD1 (104497789). Alternatively: 5,10-Methylenetetrahydrofolate + NAD+ <=> 5,10-Methenyltetrahydrofolate + NADH (R01218, EC 1.5.1.15). Catalysed by methylenetetrahydrofolate dehydrogenase(NAD+) / 5,10-methenyltetrahydrofolate cyclohydrolase: 104493666.
(3) 5,10-Methenyltetrahydrofolate <=> 10-Formyltetrahydrofolate. 5,10-Methenyltetrahydrofolate + H2O <=> 10-Formyltetrahydrofolate + H+ (R01655, EC 3.5.4.9). Catalysed by methylenetetrahydrofolate dehydrogenase (NADP+) / methenyltetrahydrofolate cyclohydrolase / formyltetrahydrofolate synthetase: MTHFD1; methylenetetrahydrofolate dehydrogenase(NAD+) / 5,10-methenyltetrahydrofolate cyclohydrolase: 104493666.
(4) 10-Formyltetrahydrofolate <=> Tetrahydrofolate. Tetrahydrofolate + Formate + ATP <=> ADP + Orthophosphate + 10-Formyltetrahydrofolate (R00943, EC 6.3.4.3). Catalysed by methylenetetrahydrofolate dehydrogenase (NADP+) / methenyltetrahydrofolate cyclohydrolase / formyltetrahydrofolate synthetase: MTHFD1; monofunctional C1-tetrahydrofolate synthase, mitochondrial: 104498294.

Sphingosine biosynthesis (module M00099, complete in this genome)
(1) Palmitoyl-CoA <=> 3-Dehydrosphinganine. Palmitoyl-CoA + L-Serine <=> 3-Dehydrosphinganine + CoA + CO2 (R01281, EC 2.3.1.50). Catalysed by serine palmitoyltransferase: 104489279, SPTLC3 (104498531), SPTLC2 (104500039).
(2) 3-Dehydrosphinganine <=> Sphinganine. Sphinganine + NADP+ <=> 3-Dehydrosphinganine + NADPH + H+ (R02978, EC 1.1.1.102). Catalysed by 3-dehydrosphinganine reductase: KDSR (104489985).
(3) Sphinganine <=> Dihydroceramide. Acyl-CoA + Sphinganine <=> CoA + Dihydroceramide (R06517, EC 2.3.1.291, 2.3.1.297, 2.3.1.298, 2.3.1.299). Catalysed by sphingoid base N-stearoyltransferase: CERS1 (104489514); sphingoid base N-palmitoyltransferase: CERS6 (104489274), CERS5 (104492605); very-long-chain ceramide synthase: 104490334; very-long-chain ceramide synthase / ultra-long-chain ceramide synthase: CERS3 (104496347).
(4) Dihydroceramide <=> N-Acylsphingosine. Dihydroceramide + 2 Ferrocytochrome b5 + Oxygen + 2 H+ <=> N-Acylsphingosine + 2 Ferricytochrome b5 + 2 H2O (R06519, EC 1.14.19.17). Catalysed by sphingolipid 4-desaturase/C4-monooxygenase: DEGS1 (104487971), DEGS2 (104493985).
(5) N-Acylsphingosine <=> Sphingosine. N-Acylsphingosine + H2O <=> Fatty acid + Sphingosine (R01494, EC 3.5.1.23). Catalysed by alkaline ceramidase: ACER2 (104491108), ACER1 (104493108); acid ceramidase: ASAH1 (104501527); neutral ceramidase: ASAH2 (104493675).

Keratan sulfate degradation (module M00079, complete in this genome)
(1) Keratan sulfate <=> (Gal)2 (GlcNAc)2 (S)3. Reaction R07805. No gene is listed for this step.
(2) (Gal)2 (GlcNAc)2 (S)3 <=> (Gal)2 (GlcNAc)2 (S)2. G01945 + H2O <=> G01977 + Sulfate (R07806, EC 3.1.6.4). Catalysed by N-acetylgalactosamine-6-sulfatase: GALNS (104493548).
(3) (Gal)2 (GlcNAc)2 (S)2 <=> (Gal)1 (GlcNAc)2 (S)2. G01977 + H2O <=> G13073 + D-Galactose (R07807, EC 3.2.1.23). Catalysed by beta-galactosidase: GLB1 (104492723).
(4) (Gal)1 (GlcNAc)2 (S)2 <=> (Gal)1 (GlcNAc)2 (S)1. G13073 + H2O <=> G13074 + Sulfate (R07808, EC 3.1.6.14). Catalysed by N-acetylglucosamine-6-sulfatase: GNS (104490407).
(5) (Gal)1 (GlcNAc)2 (S)1 <=> (Gal)1 (GlcNAc)1 (S)1. G13074 + H2O <=> G01391 + N-Acetyl-D-glucosamine (R07809, EC 3.2.1.52). Catalysed by hexosaminidase: HEXB (104496852), HEXA (104497850).
  Alternative to steps 4-5: (Gal)1 (GlcNAc)2 (S)2 <=> (Gal)1 (GlcNAc)1 (S)1. G13073 + H2O <=> G01391 + N-Acetyl-D-glucosamine 6-sulfate (R07810, EC 3.2.1.52). Catalysed by hexosaminidase: HEXB, HEXA.

CMP-Neu5Ac/Neu5Gc biosynthesis, animals, UDP-GlcNAc => CMP-Neu5Ac => CMP-Neu5Gc (module M00955, complete in this genome)
(1) UDP-N-acetyl-alpha-D-glucosamine <=> N-Acetyl-D-mannosamine. UDP-N-acetyl-alpha-D-glucosamine + H2O <=> N-Acetyl-D-mannosamine + UDP (R00414, EC 3.2.1.183). Catalysed by bifunctional UDP-N-acetylglucosamine 2-epimerase / N-acetylmannosamine kinase: 104491253.
(2) N-Acetyl-D-mannosamine <=> N-Acetyl-D-mannosamine 6-phosphate. ATP + N-Acetyl-D-mannosamine <=> ADP + N-Acetyl-D-mannosamine 6-phosphate (R02705, EC 2.7.1.60). Catalysed by bifunctional UDP-N-acetylglucosamine 2-epimerase / N-acetylmannosamine kinase: 104491253.
(3) N-Acetyl-D-mannosamine 6-phosphate <=> N-Acetylneuraminate 9-phosphate. N-Acetylneuraminate 9-phosphate + Orthophosphate <=> N-Acetyl-D-mannosamine 6-phosphate + Phosphoenolpyruvate + H2O (R04435, EC 2.5.1.56, 2.5.1.57). Catalysed by sialic acid synthase: NANS (104489142).
(4) N-Acetylneuraminate 9-phosphate <=> N-Acetylneuraminate. N-Acetylneuraminate 9-phosphate + H2O <=> N-Acetylneuraminate + Orthophosphate (R01805, EC 3.1.3.29). Catalysed by N-acylneuraminate-9-phosphatase: NANP (104494280).
(5) N-Acetylneuraminate <=> CMP-N-acetylneuraminate. CTP + N-Acetylneuraminate <=> Diphosphate + CMP-N-acetylneuraminate (R01117, EC 2.7.7.43). Catalysed by N-acylneuraminate/3-deoxy-D-glycero-D-galacto-nononate cytidylyltransferase: CMAS (104490738).
(6) CMP-N-acetylneuraminate <=> CMP-N-glycoloylneuraminate. Reaction R01115. No gene is listed for this step.

Thyroid hormone biosynthesis, tyrosine => triiodothyronine/thyroxine (module M00043, complete in this genome)
(1) L-Tyrosine <=> 3-Iodo-L-tyrosine. Hydroiodic acid + 3-Iodo-L-tyrosine <=> Iodine + L-Tyrosine (R03539, EC 1.11.1.8). Catalysed by thyroid peroxidase: TPO (104489655).
(2) 3-Iodo-L-tyrosine <=> 3,5-Diiodo-L-tyrosine. Hydroiodic acid + 3,5-Diiodo-L-tyrosine <=> 3-Iodo-L-tyrosine + Iodine (R03973, EC 1.11.1.8). Catalysed by thyroid peroxidase: TPO.
(3) 3,5-Diiodo-L-tyrosine <=> Triiodothyronine. 3-Iodo-L-tyrosine + 3,5-Diiodo-L-tyrosine + Hydrogen peroxide <=> Triiodothyronine + Dehydroalanine + 2 H2O (R03953, EC 1.11.1.8). Catalysed by thyroid peroxidase: TPO.
(4) From the product of step 2: 3,5-Diiodo-L-tyrosine <=> Thyroxine. 2 3,5-Diiodo-L-tyrosine + Hydrogen peroxide <=> Thyroxine + Dehydroalanine + 2 H2O (R03208, EC 1.11.1.8). Catalysed by thyroid peroxidase: TPO.

Adenine ribonucleotide biosynthesis, IMP => ADP,ATP (module M00049, complete in this genome)
(1) IMP <=> N6-(1,2-Dicarboxyethyl)-AMP. GTP + IMP + L-Aspartate <=> GDP + Orthophosphate + N6-(1,2-Dicarboxyethyl)-AMP (R01135, EC 6.3.4.4). Catalysed by adenylosuccinate synthase: 104496672.
(2) N6-(1,2-Dicarboxyethyl)-AMP <=> AMP. N6-(1,2-Dicarboxyethyl)-AMP <=> Fumarate + AMP (R01083, EC 4.3.2.2). Catalysed by adenylosuccinate lyase: ADSL (104491933).
(3) AMP => ADP. ATP + AMP <=> 2 ADP (R00127, EC 2.7.4.3). Catalysed by adenylate kinase: AK8 (104487874), AK2 (104488277), AK4 (104493793), AK7 (104494944), AK1 (104501382); adenylate kinase: AK6 (104488062); adenylate/nucleoside-diphosphate kinase: AK9. Alternatively: Nucleoside triphosphate + AMP <=> NDP + ADP (R00333, EC 2.7.4.10). Catalysed by nucleoside-triphosphate--adenylate kinase: AK3 (104488357).
(4) ADP <=> ATP. ATP + NDP <=> ADP + Nucleoside triphosphate (R00331, EC 2.7.4.6). Catalysed by nucleoside-diphosphate kinase: 104494457, NME7, 104498339, 104499117; adenylate/nucleoside-diphosphate kinase: AK9.

Inositol phosphate metabolism, PI=> PIP2 => Ins(1,4,5)P3 => Ins(1,3,4,5)P4 (module M00130, complete in this genome)
(1) 1-Phosphatidyl-D-myo-inositol <=> 1-Phosphatidyl-1D-myo-inositol 4-phosphate. ATP + 1-Phosphatidyl-D-myo-inositol <=> ADP + 1-Phosphatidyl-1D-myo-inositol 4-phosphate (R03361, EC 2.7.1.67). Catalysed by phosphatidylinositol 4-kinase A: PI4KA (104492703); phosphatidylinositol 4-kinase type 2: PI4K2B (104488308), PI4K2A (104501355).
(2) 1-Phosphatidyl-1D-myo-inositol 4-phosphate <=> 1-Phosphatidyl-D-myo-inositol 4,5-bisphosphate. ATP + 1-Phosphatidyl-1D-myo-inositol 4-phosphate <=> ADP + 1-Phosphatidyl-D-myo-inositol 4,5-bisphosphate (R03469, EC 2.7.1.68). Catalysed by 1-phosphatidylinositol-4-phosphate 5-kinase: 104487894, PIP5K1C (104491790).
